Escherichia coli str. K-12 substr. MG1655 (brsynth/galaxytools): Reactions with no subsystem
Organism: Escherichia coli str. K-12 substr. MG1655
2 reactions.

1. E. coli biomass objective function (iML1515) - core - with 75.37 GAM estimate (biomass)
   0.000223 10-Formyltetrahydrofolate [cytosol] + 2.6e-05 [2Fe-2S] iron-sulfur cluster [cytosol] + 0.000223 2-Octaprenyl-6-hydroxyphenol [cytosol] + 0.00026 [4Fe-4S] iron-sulfur cluster [cytosol] + 0.513689 L-Alanine [cytosol] + 0.000223 S-Adenosyl-L-methionine [cytosol] + 0.295792 L-Arginine [cytosol] + 0.241055 L-Asparagine [cytosol] + 0.241055 L-Aspartate [cytosol] + 75.5522 ATP [cytosol] + 2e-06 Biotin [cytosol] + 0.005205 Calcium [cytosol] + 0.005205 Chloride [cytosol] + 0.000576 CoA [cytosol] + 2.5e-05 Co2+ [cytosol] + 0.133508 CTP [cytosol] + 0.000709 Copper [cytosol] + 0.09158 L-Cysteine [cytosol] + 0.026166 DATP [cytosol] + 0.027017 DCTP [cytosol] + 0.027017 DGTP [cytosol] + 0.026166 DTTP [cytosol] + 0.000223 FAD [cytosol] + 0.006715 Fe2+ [cytosol] + 0.007808 Iron (Fe3+) [cytosol] + 0.26316 L-Glutamine [cytosol] + 0.26316 L-Glutamate [cytosol] + 0.612638 Glycine [cytosol] + 0.215096 GTP [cytosol] + 70.0288 H2O [cytosol] + 0.094738 L-Histidine [cytosol] + 0.290529 L-Isoleucine [cytosol] + 0.195193 Potassium [cytosol] + 0.019456 KDO(2)-lipid IV(A) [extracellular space] + 0.450531 L-Leucine [cytosol] + 0.343161 L-Lysine [cytosol] + 0.153686 L-Methionine [cytosol] + 0.008675 Magnesium [cytosol] + 0.000223 5,10-Methylenetetrahydrofolate [cytosol] + 0.000691 Manganese [cytosol] + 7e-06 Molybdate [cytosol] + 0.013894 Two disacharide linked murein units, pentapeptide crosslinked tetrapeptide (A2pm->D-ala) (middle of chain) [periplasm] + 0.001831 NAD+ [cytosol] + 0.000447 NADP+ [cytosol] + 0.013013 Ammonium [cytosol] + 0.000323 Nickel [cytosol] + 0.063814 Phosphatidylethanolamine (dihexadecanoyl, n-C16:0) [periplasm] + 0.075214 Phosphatidylethanolamine (dihexadec-9enoyl, n-C16:1) [periplasm] + 0.185265 L-Phenylalanine [cytosol] + 0.000223 Protoheme [cytosol] + 0.221055 L-Proline [cytosol] + 0.000223 Pyridoxal 5'-phosphate [cytosol] + 0.000223 Riboflavin [cytosol] + 0.215792 L-Serine [cytosol] + 0.000223 Siroheme [cytosol] + 0.004338 Sulfate [cytosol] + 9.8e-05 Succinyl-CoA [cytosol] + 0.000223 5,6,7,8-Tetrahydrofolate [cytosol] + 0.000223 Thiamine diphosphate [cytosol] + 0.253687 L-Threonine [cytosol] + 0.056843 L-Tryptophan [cytosol] + 0.137896 L-Tyrosine [cytosol] + 5.5e-05 Undecaprenyl diphosphate [cytosol] + 0.144104 UTP [cytosol] + 0.423162 L-Valine [cytosol] + 0.000341 Zinc [cytosol] -> 75.3772 ADP [cytosol] + 75.3772 H+ [cytosol] + 75.3732 Phosphate [cytosol] + 0.773903 Diphosphate [cytosol]

2. E. coli biomass objective function (iML1515) - WT - with 75.37 GAM estimate (BIOMASS_Ec_iML1515_WT_75p37M)
   0.000223 10-Formyltetrahydrofolate [cytosol] + 0.000223 2-Demethylmenaquinol 8 [cytosol] + 2.5e-05 [2Fe-2S] iron-sulfur cluster [cytosol] + 0.000248 [4Fe-4S] iron-sulfur cluster [cytosol] + 0.000223 5-Methyltetrahydrofolate [cytosol] + 0.000279 Acetyl-CoA [cytosol] + 0.000223 Adenosylcobalamin [cytosol] + 0.499149 L-Alanine [cytosol] + 0.000223 S-Adenosyl-L-methionine [cytosol] + 0.28742 L-Arginine [cytosol] + 0.234232 L-Asparagine [cytosol] + 0.234232 L-Aspartate [cytosol] + 75.5522 ATP [cytosol] + 2e-06 Biotin [cytosol] + 0.004952 Calcium [cytosol] + 0.000223 Chorismate [cytosol] + 0.004952 Chloride [cytosol] + 0.002944 Cardiolipin (tetrahexadecanoyl, n-C16:0) [periplasm] + 0.00229 Cardiolipin (tetrahexadec-9-enoyl, n-C16:1) [periplasm] + 0.00118 Cardiolipin (tetraoctadec-11-enoyl, n-C18:1) [periplasm] + 0.000168 CoA [cytosol] + 2.4e-05 Co2+ [cytosol] + 0.008151 Core oligosaccharide lipid A [extracellular space] + 0.129799 CTP [cytosol] + 0.000674 Copper [cytosol] + 0.088988 L-Cysteine [cytosol] + 0.024805 DATP [cytosol] + 0.025612 DCTP [cytosol] + 0.025612 DGTP [cytosol] + 0.024805 DTTP [cytosol] + 0.000223 Enterochelin [cytosol] + 0.000223 FAD [cytosol] + 0.006388 Fe2+ [cytosol] + 0.007428 Iron (Fe3+) [cytosol] + 0.255712 L-Glutamine [cytosol] + 0.255712 L-Glutamate [cytosol] + 0.595297 Glycine [cytosol] + 0.154187 Glycogen [cytosol] + 0.000223 Reduced glutathione [cytosol] + 0.209121 GTP [cytosol] + 70.0288 H2O [cytosol] + 0.000223 Heme O [cytosol] + 0.092056 L-Histidine [cytosol] + 0.282306 L-Isoleucine [cytosol] + 0.18569 Potassium [cytosol] + 0.437778 L-Leucine [cytosol] + 3e-06 Lipoate (protein bound) [cytosol] + 0.333448 L-Lysine [cytosol] + 3.1e-05 Malonyl CoA [cytosol] + 0.149336 L-Methionine [cytosol] + 0.008253 Magnesium [cytosol] + 0.000223 5,10-Methylenetetrahydrofolate [cytosol] + 0.000658 Manganese [cytosol] + 7e-06 Molybdate [cytosol] + 7e-06 Molybdopterin cytosine dinucleotide [cytosol] + 7e-06 Molybdopterin guanine dinucleotide [cytosol] + 0.000223 Menaquinol 8 [cytosol] + 0.001345 Two linked disacharide tripeptide murein units (uncrosslinked, middle of chain) [periplasm] + 0.000605 Two disacharide linked murein units, tripeptide crosslinked tetrapeptide (A2pm->D-ala) (middle of chain) [periplasm] + 0.005381 Two linked disacharide tetrapeptide murein units (uncrosslinked, middle of chain) [periplasm] + 0.005448 Two disacharide linked murein units, tetrapeptide corsslinked tetrapeptide (A2pm->D-ala) (middle of chain) [periplasm] + 0.000673 Three disacharide linked murein units (tetrapeptide crosslinked tetrapeptide (A2pm->D-ala) & tetrapeptide corsslinked tetrapeptide (A2pm->D-ala)) (middle of chain) [periplasm] + 0.001787 NAD+ [cytosol] + 4.5e-05 NADH [cytosol] + 0.000112 NADP+ [cytosol] + 0.000335 NADPH [cytosol] + 0.012379 Ammonium [cytosol] + 0.000307 Nickel [cytosol] + 0.044164 Phosphatidylethanolamine (dihexadecanoyl, n-C16:0) [periplasm] + 0.03435 Phosphatidylethanolamine (dihexadec-9enoyl, n-C16:1) [periplasm] + 0.017704 Phosphatidylethanolamine (dioctadec-11-enoyl, n-C18:1) [periplasm] + 0.010599 Phosphatidylglycerol (dihexadecanoyl, n-C16:0) [periplasm] + 0.008244 Phosphatidylglycerol (dihexadec-9-enoyl, n-C16:1) [periplasm] + 0.004249 Phosphatidylglycerol (dioctadec-11-enoyl, n-C18:1) [periplasm] + 0.180021 L-Phenylalanine [cytosol] + 0.000223 Protoheme [cytosol] + 0.214798 L-Proline [cytosol] + 0.03327 Putrescine [cytosol] + 0.000223 Pyridoxal 5'-phosphate [cytosol] + 0.000223 Ubiquinol-8 [cytosol] + 0.000223 Riboflavin [cytosol] + 0.209684 L-Serine [cytosol] + 0.000223 Siroheme [cytosol] + 0.004126 Sulfate [cytosol] + 0.006744 Spermidine [cytosol] + 9.8e-05 Succinyl-CoA [cytosol] + 0.000223 5,6,7,8-Tetrahydrofolate [cytosol] + 0.000223 Thiamine diphosphate [cytosol] + 0.246506 L-Threonine [cytosol] + 0.055234 L-Tryptophan [cytosol] + 0.133993 L-Tyrosine [cytosol] + 5.5e-05 Undecaprenyl diphosphate [cytosol] + 0.140101 UTP [cytosol] + 0.411184 L-Valine [cytosol] + 0.000324 Zinc [cytosol] -> 75.3772 ADP [cytosol] + 75.3772 H+ [cytosol] + 75.3732 Phosphate [cytosol] + 0.749831 Diphosphate [cytosol]